SRR9222241.asm1 (Gibbons-Lab/2021_microbiome_course_data): Glycine and Serine Metabolism
Organism: an organism or community that the file does not name
11 reactions and 12 genes.
The model file names no subsystems; reactions are grouped by the subsystem or pathway that their identifiers have in BiGG, VMH, KEGG or MetaCyc, so a group may be only a fragment of its pathway.

reaction | equation | compartment | EC | gene rule | PMID
Alanine glyoxylate aminotransferase  irreversible | L-Alanine + Glyoxylate <-> Glycine + Pyruvate | cytosol | 2.6.1.44 | k79_31_85 | -
Glycine hydroxymethyltransferase, reversible | L-Serine + 5,6,7,8-Tetrahydrofolate <-> Glycine + H2O + 5,10-Methylenetetrahydrofolate | cytosol | 2.1.2.1 | k79_18_14 | -
(S)-alpha-hydroxyglutarate dehydrogenase | (S)-2-Hydroxyglutarate + Nicotinamide adenine dinucleotide <-> 2-Oxoglutarate + H+ + Nicotinamide adenine dinucleotide - reduced | cytosol | 1.1.1.272, 1.1.1.399 | - | -
Glycerate kinase | ATP + (R)-Glycerate -> D-Glycerate 2-phosphate + ADP + H+ | cytosol | 2.7.1.165, 2.7.1.31 | k79_108_94 | -
Phosphoglycerate dehydrogenase | 3-Phospho-D-glycerate + Nicotinamide adenine dinucleotide -> 3-Phosphohydroxypyruvate + H+ + Nicotinamide adenine dinucleotide - reduced | cytosol | 1.1.1.95 | k79_87_17 | -
Phosphoserine transaminase | 3-Phosphohydroxypyruvate + L-Glutamate -> 2-Oxoglutarate + O-Phospho-L-serine | cytosol | 2.6.1.52 | k79_31_85 | -
Phosphoserine phosphatase (L-serine) | H2O + O-Phospho-L-serine -> Phosphate + L-Serine | cytosol | 3.1.3.3 | k79_109_115 or k79_31_50 or k79_47_38 or k79_72_40 | -
L-serine deaminase | L-Serine -> Ammonium + Pyruvate | cytosol | 4.3.1.15, 4.3.1.17, 4.3.1.19 | k79_101_15 or k79_111_29 | -
Sarcosine oxidase | H2O + O2 + Sarcosine -> Formaldehyde + Glycine + Hydrogen peroxide | cytosol | 1.5.3.1 | k79_40_15 | -
D-serine deaminase | D-Serine -> Ammonium + Pyruvate | cytosol | 4.3.1.18 | k79_111_29 | -
L-threonine dehydrogenase | Nicotinamide adenine dinucleotide + L-Threonine -> L-2-Amino-3-oxobutanoate + H+ + Nicotinamide adenine dinucleotide - reduced | cytosol | 1.1.1.103 | k79_47_66 | -

Genes: k79_31_85, k79_18_14, k79_108_94, k79_87_17, k79_109_115, k79_31_50, k79_47_38, k79_72_40, k79_40_15, k79_111_29, k79_101_15, k79_47_66